# De Novo Triacylglycerol Biosynthesis TG(14:1(9Z)/14:1(9Z)/18:4(6Z,9Z,12Z,15Z)) (SMP0064347, PW065357)

Organism: Mus musculus
Category: Metabolic

## Description
A triglyceride (TG, triacylglycerol, TAG, or triacylglyceride) is an ester derived from glycerol and three fatty acids. Triglycerides are the main constituents of body fat in humans and other animals, as well as vegetable fat. They are also present in the blood to enable the bidirectional transference of adipose fat and blood glucose from the liver, and are a major component of human skin oils (Wikipedia). De novo biosynthesis of triglycerides is also known as the phosphatidic acid pathway, and it is mainly associated with the liver and adipose tissue. All membrane-localized enzymes are coloured dark green in the image. First, dihydroxyacetone phosphate (or glycerone phosphate) from glycolysis is used by the cytosolic enzyme glycerol-3-phosphate dehydrogenase [NAD(+)] to synthesize sn-glycerol 3-phosphate. Second, the mitochondrial outer membrane enzyme glycerol-3-phosphate acyltransferase esterifies an acyl-group to the sn-1 position of sn-glycerol 3-phosphate to form 1-acyl-sn-glycerol 3-phosphate (lysophosphatidic acid or LPA). The next three steps are localized to the endoplasmic reticulum membrane. The enzyme 1-acyl-sn-glycerol-3-phosphate acyltransferase converts LPA into phosphatidic acid (1,2-diacyl-sn-glycerol 3-phosphate) by esterifying an acyl-group to the sn-2 position of the glycerol backbone. Next, magnesium-dependent phosphatidate phosphatase catalyzes the conversion of phosphatidic acid into diacylglycerol. Last, the enzyme diacylglycerol O-acyltransferase synthesizes triacylglycerol from diacylglycerol and a fatty acyl-CoA.

## Reactions
1. NADH + Dihydroxyacetone phosphate + Hydrogen Ion => NAD + Glycerol 3-phosphate; enzyme: Glycerol-3-phosphate dehydrogenase [NAD(+)], cytoplasmic (Gpd1)
2. Myristoleoyl-CoA + Glycerol 3-phosphate => Coenzyme A + LPA(14:1(9Z)/0:0); enzyme: Glycerol-3-phosphate acyltransferase 1, mitochondrial (Gpam)
3. Transport: LPA(14:1(9Z)/0:0) [Mitochondrial Outer Membrane] => LPA(14:1(9Z)/0:0) [Endoplasmic Reticulum Membrane]
4. Myristoleoyl-CoA + LPA(14:1(9Z)/0:0) => Coenzyme A + PA(14:1(9Z)/14:1(9Z)); enzyme: 1-acyl-sn-glycerol-3-phosphate acyltransferase beta (Agpat2)
5. Water + PA(14:1(9Z)/14:1(9Z)) => DG(14:1(9Z)/14:1(9Z)/0:0) + Phosphate; enzyme: Phosphatidate phosphatase LPIN1 (Lpin1)
6. DG(14:1(9Z)/14:1(9Z)/0:0) + Stearidonoyl-CoA => Coenzyme A + TG(14:1(9Z)/14:1(9Z)/18:4(6Z,9Z,12Z,15Z)); enzyme: Diacylglycerol O-acyltransferase 1 (Dgat1)

## Linked pathways
Glycolysis via Dihydroxyacetone phosphate

## Proteins
Diacylglycerol O-acyltransferase 1 (Dgat1, Q9Z2A7); Glycerol-3-phosphate acyltransferase 1, mitochondrial (Gpam, Q61586); Phosphatidate phosphatase LPIN1 (Lpin1, Q91ZP3); 1-acyl-sn-glycerol-3-phosphate acyltransferase beta (Agpat2, Q8K3K7); Glycerol-3-phosphate dehydrogenase [NAD(+)], cytoplasmic (Gpd1, P13707)

## Metabolites
Coenzyme A; DG(14:1(9Z)/14:1(9Z)/0:0); Dihydroxyacetone phosphate; Glycerol 3-phosphate; Hydrogen Ion; LPA(14:1(9Z)/0:0); Myristoleoyl-CoA; NAD; NADH; PA(14:1(9Z)/14:1(9Z)); Phosphate; Stearidonoyl-CoA; TG(14:1(9Z)/14:1(9Z)/18:4(6Z,9Z,12Z,15Z)); Water